One subsystem of 1343064.4 (emmamglass/PATHGENN), a genome-scale metabolic model of Staphylococcus aureus subsp. aureus ST772-MRSA-V: 6 reactions and 10 genes.
The model file names no subsystems; reactions are grouped by the subsystem or pathway that their identifiers have in BiGG, VMH, KEGG or MetaCyc, so a group may be only a fragment of its pathway.
Gene identifiers with a prefix, such as lmoi:VV02_16325, appear to be sequence matches in KEGG and can belong to other species.

reaction | equation | compartment | EC | gene rule | PMID
4-isopropenyl-7-methyloxepan-2-one lactonohydrolase | (4S,7R)-4-Isopropenyl-7-methyl-2-oxo-oxepanone + H2O → (3S)-6-Hydroxy-3-isopropenyl-heptanoate + H+ | cytosol | 3.1.1.83 | lmoi:VV02_16325 or lmoi:VV02_08280 or seq:SZO_15360 or brev:E7T10_04630 | -
Aldehyde:NAD+ oxidoreductase | Perillaldehyde + H2O + NAD ⇌ Perillic acid + NADH + 2 H+ | cytosol | 1.2.1.3 | sau:SA1924 or sue:SAOV_2023 or sau:SA0162 | -
limonene,NADPH:oxygen oxidoreductase | (+)-Limonene + NADPH + O2 + H+ → Limonene oxide + H2O + NADP | cytosol | 1.14.13.107 | sphd:HY78_18285 or mmar:MODMU_2453 or mmal:CKJ54_11660 | -
(S)-limonene,NADH:oxygen oxidoreductase | Limonene + NADH + O2 + H+ → (4S)-Limonene-1,2-epoxide + H2O + NAD | cytosol | 1.14.13.107 | sphd:HY78_18285 or mmar:MODMU_2453 or mmal:CKJ54_11660 | -
Limonene 1,2-Monooxygenase | NADH + O2 + H+ + (+)-Limonene → H2O + NAD + Limonene oxide | cytosol | 1.14.13.107 | sphd:HY78_18285 or mmar:MODMU_2453 or mmal:CKJ54_11660 | -
(S)-limonene,NADPH:oxygen oxidoreductase | NADPH + O2 + H+ + Limonene → H2O + NADP + (4S)-Limonene-1,2-epoxide | cytosol | 1.14.13.107 | sphd:HY78_18285 or mmar:MODMU_2453 or mmal:CKJ54_11660 | -

Genes: lmoi:VV02_16325, lmoi:VV02_08280, seq:SZO_15360, brev:E7T10_04630, sau:SA1924, sue:SAOV_2023, sau:SA0162, sphd:HY78_18285, mmar:MODMU_2453, mmal:CKJ54_11660

Subsystem: Limonene and pinene degradation